Arginine and proline metabolism in Odoribacter splanchnicus DSM 20712
Subsystem of . (ModelSEED/MicrobiomeNotebooks), a genome-scale metabolic model of Odoribacter splanchnicus DSM 20712. It holds 19 reactions and 13 genes.
The model file names no subsystems; reactions are grouped by the subsystem or pathway that their identifiers have in BiGG, VMH, KEGG or MetaCyc, so a group may be only a fragment of its pathway.

- H2O + L-Arginine → NH3 + Citrulline in the cytosol. L-Arginine iminohydrolase (EC 3.5.3.6), encoded by GBBCGM_00750.
- H2O + N-Acetyl-L-citrulline ⇌ Acetate + Citrulline in the cytosol. N-acetyl-L-citrulline amidohydrolase (EC 3.5.1.16), encoded by GBBCGM_14370.
- H2O + N-Acetylornithine ⇌ Acetate + Ornithine in the cytosol. N2-Acetyl-L-ornithine amidohydrolase (EC 3.5.1.14, 3.5.1.16), encoded by GBBCGM_14370.
- Ornithine → NH3 + L-Proline in the cytosol. L-ornithine ammonia-lyase (cyclizing; L-proline-forming) (EC 4.3.1.12), encoded by GBBCGM_13580.
- NADP + L-Proline ⇌ NADPH + 2 H+ + 1-Pyrroline-5-carboxylate in the cytosol. L-Proline:NADP+ 5-oxidoreductase (EC 1.5.1.2), encoded by GBBCGM_14725.
- NAD + L-Proline ⇌ NADH + 2 H+ + 1-Pyrroline-5-carboxylate in the cytosol. L-Proline:NAD+ 5-oxidoreductase (EC 1.5.1.2), encoded by GBBCGM_14725.
- 2-Oxoglutarate + Ornithine ⇌ L-Glutamate + L-Glutamate5-semialdehyde in the cytosol. L-Ornithine:2-oxo-acid aminotransferase (EC 2.6.1.13), encoded by GBBCGM_07185.
- ATP + L-Glutamate → L-Glutamyl 5-phosphate + ADP in the cytosol. ATP:L-glutamate 5-phosphotransferase (EC 2.7.2.11), no gene assigned.
- NADPH + H+ + L-Glutamyl 5-phosphate → NADP + Phosphate + L-Glutamate5-semialdehyde in the cytosol. L-glutamate-5-semialdehyde:NADP+ 5-oxidoreductase (phosphorylating) (EC 1.2.1.41), no gene assigned.
- H2O + NAD + L-Glutamate5-semialdehyde → NADH + L-Glutamate + 2 H+ in the cytosol. L-Glutamate 5-semialdehyde:NAD+ oxidoreductase (EC 1.2.1.88, 1.5.1.12), encoded by GBBCGM_10000 or GBBCGM_10000.
- L-Glutamate5-semialdehyde → H2O + H+ + 1-Pyrroline-5-carboxylate in the cytosol. L-glutamate 5-semialdehyde dehydratase (spontaneous), no gene assigned.
- Ornithine + Carbamoylphosphate → Phosphate + H+ + Citrulline in the cytosol. Carbamoyl-phosphate:L-ornithine carbamoyltransferase (EC 2.1.3.3), encoded by GBBCGM_09415.
- L-Arginine + H+ → CO2 + Agmatine in the cytosol. L-arginine carboxy-lyase (agmatine-forming) (EC 4.1.1.19), encoded by GBBCGM_13225.
- H2O + Agmatine → Urea + Putrescine in the cytosol. Agmatine amidinohydrolase (EC 3.5.3.11), encoded by GBBCGM_13135.
- NADPH + H+ + Putrescine + L-Aspartate4-semialdehyde ⇌ H2O + NADP + (2S)-2-amino-5-[(3-aminopropyl)amino]pentanoate in the cytosol. carboxyspermidine:NADP+ oxidoreductase (EC 1.5.1.-, 1.5.1.43), encoded by GBBCGM_08350.
- H+ + (2S)-2-amino-5-[(3-aminopropyl)amino]pentanoate → CO2 + Spermidine in the cytosol. carboxyspermidine carboxy-lyase (spermidine-forming) (EC 4.1.1.-, 4.1.1.96), encoded by GBBCGM_08345.
- ATP + N-Acetyl-L-glutamate ⇌ ADP + n-acetylglutamyl-phosphate in the cytosol. ATP:N-acetyl-L-glutamate 5-phosphotransferase (EC 2.7.2.8), encoded by GBBCGM_14365.
- NADPH + H+ + n-acetylglutamyl-phosphate → NADP + Phosphate + 2-Acetamido-5-oxopentanoate in the cytosol. N-acetyl-L-glutamate-5-semialdehyde:NADP+ 5-oxidoreductase (phosphrylating) (EC 1.2.1.38), encoded by GBBCGM_14355 or GBBCGM_14355.
- Phosphocreatine → Phosphate + Creatinine in the cytosol. rxn05129, no gene assigned.

Genes: GBBCGM_00750, GBBCGM_13580, GBBCGM_13225, GBBCGM_14365, GBBCGM_14725, GBBCGM_14370, GBBCGM_13135, GBBCGM_07185, GBBCGM_14355, GBBCGM_10000, GBBCGM_09415, GBBCGM_08345, GBBCGM_08350